One subsystem of blankName (saracardoso/Metabolic_Models), a genome-scale metabolic model of Homo sapiens: 62 reactions and 8 genes.

- H2O + propanoyl-CoA → CoA + H+ + propanoate in the cytosol. MAR00154 (EC 3.1.2.2), encoded by ACOT7 or ACOT2 or ACOT9 or BAAT or ACOT4 or ACOT1 or ACOT6. PMID 11013297, 11013297. Closed in the default model.
- H2O + lauroyl-CoA → CoA + H+ + lauric acid in the cytosol. MAR00189 (EC 3.1.2.2), encoded by ACOT7 or ACOT2 or BAAT or ACOT4 or ACOT1 or ACOT6. Closed in the default model.
- H2O + tridecanoyl-CoA → CoA + H+ + tridecylic acid in the cytosol. MAR00193 (EC 3.1.2.2), encoded by ACOT7 or ACOT2 or BAAT or ACOT4 or ACOT1 or ACOT6. Closed in the default model.
- H2O + myristoyl-CoA → CoA + H+ + myristic acid in the cytosol. MAR00197 (EC 3.1.2.2), encoded by ACOT7 or ACOT2 or BAAT or ACOT4 or ACOT1 or ACOT6. Closed in the default model.
- (9E)-tetradecenoyl-CoA + H2O → (9E)-tetradecenoic acid + CoA + H+ in the cytosol. MAR00201 (EC 3.1.2.2), encoded by ACOT7 or ACOT2 or BAAT or ACOT4 or ACOT1 or ACOT6. Closed in the default model.
- (7Z)-tetradecenoyl-CoA + H2O → (7Z)-tetradecenoic acid + CoA + H+ in the cytosol. MAR00206 (EC 3.1.2.2), encoded by ACOT7 or ACOT2 or BAAT or ACOT4 or ACOT1 or ACOT6. Closed in the default model.
- 5-tetradecenoyl-CoA + H2O → CoA + H+ + physeteric acid in the cytosol. MAR00210 (EC 3.1.2.2), encoded by ACOT7 or ACOT2 or BAAT or ACOT4 or ACOT1 or ACOT6. Closed in the default model.
- H2O + pentadecanoyl-CoA → CoA + H+ + pentadecylic acid in the cytosol. MAR00214 (EC 3.1.2.2), encoded by ACOT7 or ACOT2 or BAAT or ACOT4 or ACOT1 or ACOT6. Closed in the default model.
- H2O + palmitoyl-CoA → CoA + H+ + palmitate in the cytosol. MAR00223 (EC 3.1.2.2), encoded by ACOT7 or ACOT2 or BAAT or ACOT4 or ACOT1 or ACOT6. Closed in the default model.
- H2O + palmitoleoyl-CoA → CoA + H+ + palmitolate in the cytosol. MAR00230 (EC 3.1.2.2), encoded by ACOT7 or ACOT2 or BAAT or ACOT4 or ACOT1 or ACOT6. Closed in the default model.
- 7-hexadecenoyl-CoA + H2O → 7-palmitoleic acid + CoA + H+ in the cytosol. MAR00234 (EC 3.1.2.2), encoded by ACOT7 or ACOT2 or BAAT or ACOT4 or ACOT1 or ACOT6. Closed in the default model.
- H2O + heptadecanoyl-CoA → CoA + H+ + margaric acid in the cytosol. MAR00238 (EC 3.1.2.2), encoded by ACOT7 or ACOT2 or BAAT or ACOT4 or ACOT1 or ACOT6. Closed in the default model.
- (10Z)-heptadecenoyl-CoA + H2O → (10Z)-heptadecenoic acid + CoA + H+ in the cytosol. MAR00242 (EC 3.1.2.2), encoded by ACOT7 or ACOT2 or BAAT or ACOT4 or ACOT1 or ACOT6. Closed in the default model.
- 9-heptadecenoyl-CoA + H2O → 9-heptadecylenic acid + CoA + H+ in the cytosol. MAR00246 (EC 3.1.2.2), encoded by ACOT7 or ACOT2 or BAAT or ACOT4 or ACOT1 or ACOT6. Closed in the default model.
- H2O + stearoyl-CoA → CoA + H+ + stearate in the cytosol. MAR00250 (EC 3.1.2.2), encoded by ACOT7 or ACOT2 or BAAT or ACOT4 or ACOT1 or ACOT6. PMID 10092594, 9153233, 16103133, 16940157, 16103133, 16940157, 10578051, 16103133, 16940157, 16103133, 16940157, 16103133, 16940157, 16940157. Closed in the default model.
- (13Z)-octadecenoyl-CoA + H2O → (13Z)-octadecenoic acid + CoA + H+ in the cytosol. MAR00256 (EC 3.1.2.2), encoded by ACOT7 or ACOT2 or BAAT or ACOT4 or ACOT1 or ACOT6. Closed in the default model.
- cis-vaccenoyl-CoA + H2O → cis-vaccenic acid + CoA + H+ in the cytosol. MAR00260 (EC 3.1.2.2), encoded by ACOT7 or ACOT2 or BAAT or ACOT4 or ACOT1 or ACOT6. Closed in the default model.
- H2O + oleoyl-CoA → CoA + H+ + oleate in the cytosol. MAR00264 (EC 3.1.2.2), encoded by ACOT7 or ACOT2 or BAAT or ACOT4 or ACOT1 or ACOT6. Closed in the default model.
- (9E)-octadecenoyl-CoA + H2O → CoA + elaidate + H+ in the cytosol. MAR00268 (EC 3.1.2.2), encoded by ACOT7 or ACOT2 or BAAT or ACOT4 or ACOT1 or ACOT6. Closed in the default model.
- (7Z)-octadecenoyl-CoA + H2O → (7Z)-octadecenoic acid + CoA + H+ in the cytosol. MAR00272 (EC 3.1.2.2), encoded by ACOT7 or ACOT2 or BAAT or ACOT4 or ACOT1 or ACOT6. Closed in the default model.
- (6Z,9Z)-octadecadienoyl-CoA + H2O → (6Z,9Z)-octadecadienoic acid + CoA + H+ in the cytosol. MAR00276 (EC 3.1.2.2), encoded by ACOT7 or ACOT2 or BAAT or ACOT4 or ACOT1 or ACOT6. Closed in the default model.
- H2O + nonadecanoyl-CoA → CoA + H+ + nonadecylic acid in the cytosol. MAR00280 (EC 3.1.2.2), encoded by ACOT7 or ACOT2 or BAAT or ACOT4 or ACOT1 or ACOT6. Closed in the default model.
- eicosanoyl-CoA + H2O → CoA + eicosanoate + H+ in the cytosol. MAR00284 (EC 3.1.2.2), encoded by ACOT7 or ACOT2 or BAAT or ACOT4 or ACOT1 or ACOT6. PMID 10092594, 9153233, 16103133, 16940157, 16103133, 16940157, 10578051, 16103133, 16940157, 16103133, 16940157, 16103133, 16940157, 16940157. Closed in the default model.
- (13Z)-eicosenoyl-CoA + H2O → (13Z)-eicosenoic acid + CoA + H+ in the cytosol. MAR00290 (EC 3.1.2.2), encoded by ACOT7 or ACOT2 or BAAT or ACOT4 or ACOT1 or ACOT6. Closed in the default model.
- (11Z)-eicosenoyl-CoA + H2O → cis-gondoic acid + CoA + H+ in the cytosol. MAR00294 (EC 3.1.2.2), encoded by ACOT7 or ACOT2 or BAAT or ACOT4 or ACOT1 or ACOT6. Closed in the default model.
- 9-eicosenoyl-CoA + H2O → 9-eicosenoic acid + CoA + H+ in the cytosol. MAR00298 (EC 3.1.2.2), encoded by ACOT7 or ACOT2 or BAAT or ACOT4 or ACOT1 or ACOT6. Closed in the default model.
- (8Z,11Z)-eicosadienoyl-CoA + H2O → 8,11-eicosadienoic acid + CoA + H+ in the cytosol. MAR00302 (EC 3.1.2.2), encoded by ACOT7 or ACOT2 or BAAT or ACOT4 or ACOT1 or ACOT6. Closed in the default model.
- (5Z,8Z,11Z)-eicosatrienoyl-CoA + H2O → CoA + H+ + mead acid in the cytosol. MAR00306 (EC 3.1.2.2), encoded by ACOT7 or ACOT2 or BAAT or ACOT4 or ACOT1 or ACOT6. Closed in the default model.
- H2O + heneicosanoyl-CoA → CoA + H+ + henicosanoic acid in the cytosol. MAR00310 (EC 3.1.2.2), encoded by ACOT7 or ACOT2 or BAAT or ACOT4 or ACOT1 or ACOT6. Closed in the default model.
- docosanoyl-CoA + H2O → behenic acid + CoA + H+ in the cytosol. MAR00314 (EC 3.1.2.2), encoded by ACOT7 or ACOT2 or BAAT or ACOT4 or ACOT1 or ACOT6. PMID 10092594, 9153233, 16103133, 16940157, 16103133, 16940157, 10578051, 16103133, 16940157, 16103133, 16940157, 16103133, 16940157, 16940157. Closed in the default model.
- (13Z)-docosenoyl-CoA + H2O → cis-erucic acid + CoA + H+ in the cytosol. MAR00320 (EC 3.1.2.2), encoded by ACOT7 or ACOT2 or BAAT or ACOT4 or ACOT1 or ACOT6. Closed in the default model.
- (11Z)-docosenoyl-CoA + H2O → cis-cetoleic acid + CoA + H+ in the cytosol. MAR00324 (EC 3.1.2.2), encoded by ACOT7 or ACOT2 or BAAT or ACOT4 or ACOT1 or ACOT6. Closed in the default model.
- H2O + tricosanoyl-CoA → CoA + H+ + tricosanoic acid in the cytosol. MAR00328 (EC 3.1.2.2), encoded by ACOT7 or ACOT2 or BAAT or ACOT4 or ACOT1 or ACOT6. Closed in the default model.
- H2O + tetracosanoyl-CoA → CoA + H+ + lignocerate in the cytosol. MAR00332 (EC 3.1.2.2), encoded by ACOT7 or ACOT2 or BAAT or ACOT4 or ACOT1 or ACOT6. PMID 10092594, 9153233, 16103133, 16940157, 16103133, 16940157, 10578051, 16103133, 16940157, 16103133, 16940157, 16103133, 16940157, 16940157. Closed in the default model.
- (15Z)-tetracosenoyl-CoA + H2O → CoA + H+ + nervonic acid in the cytosol. MAR00338 (EC 3.1.2.2), encoded by ACOT7 or ACOT2 or BAAT or ACOT4 or ACOT1 or ACOT6. Closed in the default model.
- H2O + hexacosanoyl-CoA → cerotic acid + CoA + H+ in the cytosol. MAR00342 (EC 3.1.2.2), encoded by ACOT7 or ACOT2 or BAAT or ACOT4 or ACOT1 or ACOT6. Closed in the default model.
- H2O + hexacosenoyl-CoA → CoA + H+ + ximenic acid in the cytosol. MAR00346 (EC 3.1.2.2), encoded by ACOT7 or ACOT2 or BAAT or ACOT4 or ACOT1 or ACOT6. Closed in the default model.
- H2O + linolenoyl-CoA → CoA + H+ + linolenate in the cytosol. MAR00350 (EC 3.1.2.2), encoded by ACOT7 or ACOT2 or BAAT or ACOT4 or ACOT1 or ACOT6. Closed in the default model.
- (6Z,9Z,12Z,15Z)-octadecatetraenoyl-CoA + H2O → CoA + H+ + stearidonic acid in the cytosol. MAR00354 (EC 3.1.2.2), encoded by ACOT7 or ACOT2 or BAAT or ACOT4 or ACOT1 or ACOT6. Closed in the default model.
- (8Z,11Z,14Z,17Z)-eicosatetraenoyl-CoA + H2O → CoA + H+ + omega-3-arachidonic acid in the cytosol. MAR00358 (EC 3.1.2.2), encoded by ACOT7 or ACOT2 or BAAT or ACOT4 or ACOT1 or ACOT6. Closed in the default model.
- (5Z,8Z,11Z,14Z,17Z)-eicosapentaenoyl-CoA + H2O → CoA + EPA + H+ in the cytosol. MAR00362 (EC 3.1.2.2), encoded by ACOT7 or ACOT2 or BAAT or ACOT4 or ACOT1 or ACOT6. Closed in the default model.
- (7Z,10Z,13Z,16Z,19Z)-docosapentaenoyl-CoA + H2O → CoA + DPA + H+ in the cytosol. MAR00366 (EC 3.1.2.2), encoded by ACOT7 or ACOT2 or BAAT or ACOT4 or ACOT1 or ACOT6. Closed in the default model.
- (9Z,12Z,15Z,18Z,21Z)-tetracosapentaenoyl-CoA + H2O → (9Z,12Z,15Z,18Z,21Z)-TPA + CoA + H+ in the cytosol. MAR00370 (EC 3.1.2.2), encoded by ACOT7 or ACOT2 or BAAT or ACOT4 or ACOT1 or ACOT6. Closed in the default model.
- (6Z,9Z,12Z,15Z,18Z,21Z)-tetracosahexaenoyl-CoA + H2O → (6Z,9Z,12Z,15Z,18Z,21Z)-THA + CoA + H+ in the cytosol. MAR00374 (EC 3.1.2.2), encoded by ACOT7 or ACOT2 or BAAT or ACOT4 or ACOT1 or ACOT6. Closed in the default model.
- (4Z,7Z,10Z,13Z,16Z,19Z)-docosahexaenoyl-CoA + H2O → CoA + DHA + H+ in the cytosol. MAR00378 (EC 3.1.2.2), encoded by ACOT7 or ACOT2 or BAAT or ACOT4 or ACOT1 or ACOT6. Closed in the default model.
- (11Z,14Z,17Z)-eicosatrienoyl-CoA + H2O → (11Z,14Z,17Z)-eicosatrienoic acid + CoA + H+ in the cytosol. MAR00382 (EC 3.1.2.2), encoded by ACOT7 or ACOT2 or BAAT or ACOT4 or ACOT1 or ACOT6. Closed in the default model.
- 13,16,19-docosatrienoyl-CoA + H2O → 13,16,19-docosatrienoic acid + CoA + H+ in the cytosol. MAR00386 (EC 3.1.2.2), encoded by ACOT7 or ACOT2 or BAAT or ACOT4 or ACOT1 or ACOT6. Closed in the default model.
- 10,13,16,19-docosatetraenoyl-CoA + H2O → 10,13,16,19-docosatetraenoic acid + CoA + H+ in the cytosol. MAR00390 (EC 3.1.2.2), encoded by ACOT7 or ACOT2 or BAAT or ACOT4 or ACOT1 or ACOT6. Closed in the default model.
- 12,15,18,21-tetracosatetraenoyl-CoA + H2O → 12,15,18,21-tetracosatetraenoic acid + CoA + H+ in the cytosol. MAR00394 (EC 3.1.2.2), encoded by ACOT7 or ACOT2 or BAAT or ACOT4 or ACOT1 or ACOT6. Closed in the default model.
- H2O + linoleoyl-CoA → CoA + H+ + linoleate in the cytosol. MAR00398 (EC 3.1.2.2), encoded by ACOT7 or ACOT2 or BAAT or ACOT4 or ACOT1 or ACOT6. Closed in the default model.
- gamma-linolenoyl-CoA + H2O → CoA + gamma-linolenate + H+ in the cytosol. MAR00402 (EC 3.1.2.2), encoded by ACOT7 or ACOT2 or BAAT or ACOT4 or ACOT1 or ACOT6. Closed in the default model.
- dihomo-gamma-linolenoyl-CoA + H2O → CoA + dihomo-gamma-linolenate + H+ in the cytosol. MAR00406 (EC 3.1.2.2), encoded by ACOT7 or ACOT2 or BAAT or ACOT4 or ACOT1 or ACOT6. Closed in the default model.
- arachidonyl-CoA + H2O → arachidonate + CoA + H+ in the cytosol. MAR00410 (EC 3.1.2.2), encoded by ACOT7 or ACOT2 or BAAT or ACOT4 or ACOT1 or ACOT6. Closed in the default model.
- (7Z,10Z,13Z,16Z)-docosatetraenoyl-CoA + H2O → adrenic acid + CoA + H+ in the cytosol. MAR00414 (EC 3.1.2.2), encoded by ACOT7 or ACOT2 or BAAT or ACOT4 or ACOT1 or ACOT6. Closed in the default model.
- (9Z,12Z,15Z,18Z)-tetracosatetraenoyl-CoA + H2O → (9Z,12Z,15Z,18Z)-TTA + CoA + H+ in the cytosol. MAR00418 (EC 3.1.2.2), encoded by ACOT7 or ACOT2 or BAAT or ACOT4 or ACOT1 or ACOT6. Closed in the default model.
- (6Z,9Z,12Z,15Z,18Z)-tetracosapentaenoyl-CoA + H2O → (6Z,9Z,12Z,15Z,18Z)-TPA + CoA + H+ in the cytosol. MAR00422 (EC 3.1.2.2), encoded by ACOT7 or ACOT2 or BAAT or ACOT4 or ACOT1 or ACOT6. Closed in the default model.
- (4Z,7Z,10Z,13Z,16Z)-docosapentaenoyl-CoA + H2O → (4Z,7Z,10Z,13Z,16Z)-DPA + CoA + H+ in the cytosol. MAR00426 (EC 3.1.2.2), encoded by ACOT7 or ACOT2 or BAAT or ACOT4 or ACOT1 or ACOT6. Closed in the default model.
- (11Z,14Z)-eicosadienoyl-CoA + H2O → (11Z,14Z)-eicosadienoic acid + CoA + H+ in the cytosol. MAR00430 (EC 3.1.2.2), encoded by ACOT7 or ACOT2 or BAAT or ACOT4 or ACOT1 or ACOT6. Closed in the default model.
- (13Z,16Z)-docosadienoyl-CoA + H2O → (13Z,16Z)-docosadienoic acid + CoA + H+ in the cytosol. MAR00434 (EC 3.1.2.2), encoded by ACOT7 or ACOT2 or BAAT or ACOT4 or ACOT1 or ACOT6. Closed in the default model.
- 10,13,16-docosatrienoyl-CoA + H2O → 10,13,16-docosatriynoic acid + CoA + H+ in the cytosol. MAR00438 (EC 3.1.2.2), encoded by ACOT7 or ACOT2 or BAAT or ACOT4 or ACOT1 or ACOT6. Closed in the default model.
- acetyl-CoA + H2O → acetate + CoA + H+ in the peroxisome. MAR03475 (EC 3.1.2.27), encoded by ACOT8. PMID 10092594, 16756494. Closed in the default model.
- formyl-CoA + H2O → CoA + formate + H+ in the cytosol. MAR03477, no gene assigned. PMID 9166898.

Genes: ACOT7, ACOT2, ACOT9, BAAT, ACOT4, ACOT1, ACOT6, ACOT8

Subsystem: Acyl-CoA hydrolysis